AGORA 1.03 Bacillus amyloliquefaciens subsp. amyloliquefaciens DC-12: Pyruvate metabolism
Organism: Bacillus amyloliquefaciens subsp. amyloliquefaciens DC-12
16 reactions and 24 genes.

- Aminoacetaldehyde + H2O + NAD+ <-> Glycine + 2 H+ + NADH in the cytosol. aldehyde dehydrogenase (aminoacetaldehyde, nad[c]), encoded by g.207940.CDS.3374 or g.207940.CDS.992 or g.207940.CDS.2766 or g.207940.CDS.2559.
- CO2 + NADH + Succinyl-CoA -> 2-Oxoglutarate + CoA + NAD+ in the cytosol. 2-Oxogluterate synthase, encoded by g.207940.CDS.1161 or g.207940.CDS.1832.
- D-Glyceraldehyde + H+ + NADH <-> Glycerol + NAD+ in the cytosol. alcohol dehydrogenase (glycerol) (EC 1.1.1.21, 1.1.1.72), encoded by g.207940.CDS.3709 or g.207940.CDS.1157 or g.207940.CDS.1745 or g.207940.CDS.3822.
- butanol + NAD+ <-> Butanal + H+ + NADH in the cytosol. alcohol dehydrogenase (butanol) (EC 1.1.1, 1.1.1.-), encoded by (g.207940.CDS.3252 or g.207940.CDS.3002 or g.207940.CDS.3641) and unknown gene.
- (S)-lactate -> acetaldehyde + Formate in the cytosol. S lactate acetaldehyde lyase formate forming, irreversible, encoded by g.207940.CDS.2768.
- acetaldehyde + CoA + NAD+ <-> Acetyl-CoA + H+ + NADH in the cytosol. acetaldehyde dehydrogenase (acetylating) (EC 1.2.1.10), no gene assigned.
- Acetyl-CoA + Carboxybiotin-carboxyl-carrier protein -> Holocarboxylase (biotin covalent bound to Lys residue of apoC) + Malonyl-CoA in the cytosol. Acetyl-CoA:carbon-dioxide ligase (ADP-forming), encoded by (g.207940.CDS.1066 or g.207940.CDS.2784) and (g.207940.CDS.1066 or g.207940.CDS.2913).
- Acetyl-CoA + phosphate <-> Acetyl phosphate + CoA in the cytosol. phosphotransacetylase (EC 2.3.1.8), encoded by g.207940.CDS.2552.
- acetate + ATP <-> Acetyl phosphate + ADP in the cytosol. acetate kinase (EC 2.7.2.1, 2.7.2.15), encoded by g.207940.CDS.1949.
- Acetyl phosphate + H2O -> acetate + H+ + phosphate in the cytosol. acylphosphatase (2) (EC 3.6.1.7), encoded by g.207940.CDS.3813.
- (S)-lactate + Ubiquinone-8 -> pyruvate + Ubiquinol-8 in the cytosol. L-Lactate dehydrogenase (ubiquinone) (EC 1.1.2.3), encoded by g.207940.CDS.3340.
- 2 Ferricytochrome c + (S)-lactate <-> 2 Ferrocytochrome C + 2 H+ + pyruvate in the cytosol. L-Lactate dehydrogenase, reversible, encoded by g.207940.CDS.3340.
- H2O + pyruvate + Ubiquinone-8 -> acetate + CO2 + Ubiquinol-8 in the cytosol. pyruvate oxidase, encoded by g.207940.CDS.3507.
- (S)-lactate + Menaquinone 8 -> Menaquinol 8 + pyruvate in the cytosol. L-Lactate dehydrogenase (menaquinone) (EC 1.1.2.3), encoded by g.207940.CDS.3340.
- (S)-malate(2-) + NADP+ -> CO2 + NADPH + pyruvate in the cytosol. Malic Enzyme (NADP) (EC 1.1.1.40), encoded by g.207940.CDS.2035.
- Dihydroxyacetone phosphate -> methylglyoxal + phosphate in the cytosol. Methylglyoxal Synthase (EC 4.2.3.3), encoded by g.207940.CDS.1677.